Pyruvate metabolism in Corynebacterium urealyticum (strain ATCC 43042 / DSM 7109)
Subsystem of Path2Models BMID000000141382, a genome-scale metabolic model of Corynebacterium urealyticum (strain ATCC 43042 / DSM 7109). It holds 34 reactions and 40 genes.
The model assigns no subsystems; reactions are grouped by the KEGG pathway of their KEGG reaction, so a group may be only a fragment of its pathway. Arrows are two-way because the pipeline did not curate directions.

1. Acetyl-CoA:acetyl-CoA C-acetyltransferase, EC 2.3.1.16, 2.3.1.9
   CoA + acetoacetyl-CoA(4-) ⇌ 2 acetyl-CoA(4-)  (intracellular)
   Genes: cur_0179 or cur_0535 or cur_1135

2. acetyl-CoA:3-methyl-2-oxobutanoate C-acetyltransferase (thioester-hydrolysing, carboxymethyl-forming), EC 2.3.3.13, 4.1.3.12
   H2O + acetyl-CoA(4-) + 3-methyl-2-oxobutanoate ⇌ H(+) + CoA + (2S)-2-isopropylmalate(2-)  (intracellular)
   Genes: cur_1901 or MetaCyc_GJ8Y_1952_MONOMER

3. acetyl-CoA:phosphate acetyltransferase, EC 2.3.1.8
   CoA + acetyl phosphate(2-) ⇌ acetyl-CoA(4-) + phosphate  (intracellular)
   Genes: cur_1739 or MetaCyc_GJ8Y_1787_MONOMER

4. acetyl-CoA:glyoxylate C-acetyltransferase (thioester-hydrolysing, carboxymethyl-forming), EC 2.3.3.9, 4.1.3.2
   H2O + acetyl-CoA(4-) + glyoxylate ⇌ H(+) + CoA + (S)-malate  (intracellular)
   Genes: cur_0192 or cur_0198 or MetaCyc_GJ8Y_198_MONOMER or MetaCyc_GJ8Y_204_MONOMER

5. (S)-malate hydro-lyase (fumarate-forming), EC 4.2.1.2
   H2O + fumarate(2-) ⇌ (S)-malate  (intracellular)
   Genes: cur_0613 or MetaCyc_GJ8Y_626_MONOMER

6. (S)-malate:NAD+ oxidoreductase, EC 1.1.1.299, 1.1.1.37, 1.1.1.38
   H(+) + NADH(2-) + oxaloacetate ⇌ NAD(+) + (S)-malate  (intracellular)
   Genes: cur_1376 or MetaCyc_GJ8Y_1409_MONOMER

7. (S)-Malate:(acceptor) oxidoreductase, EC 1.1.5.4, 1.1.99.16
   H(+) + FAD + (S)-malate ⇌ H(+) + FADH2 + oxaloacetate  (intracellular)
   Genes: cur_0842

8. GTP:oxaloacetate carboxy-lyase (adding GTP;phosphoenolpyruvate-forming), EC 4.1.1.32
   H(+) + oxaloacetate + GTP ⇌ CO(2) + GDP(2-) + phosphoenolpyruvate  (intracellular)
   Genes: cur_0173 or MetaCyc_GJ8Y_179_MONOMER

9. pyruvate:thiamin diphosphate acetaldehydetransferase (decarboxylating), EC 1.2.4.1, 2.2.1.6, 4.1.1.1
   H(+) + H(+) + pyruvate + Thiamine diphosphate ⇌ CO(2) + 2-Hydroxyethyl-ThPP  (intracellular)
   Genes: cur_1304 or cur_0753 or cur_0754 or cur_1841 or MetaCyc_GJ8Y_1334_MONOMER

10. R03270, EC 1.2.4.1
   H(+) + [Dihydrolipoyllysine-residue acetyltransferase] S-acetyldihydrolipoyllysine + Thiamine diphosphate ⇌ 2-Hydroxyethyl-ThPP + Enzyme N6-(lipoyl)lysine  (intracellular)
   Genes: cur_1304 or cur_1841

11. enzyme N6-(dihydrolipoyl)lysine:NAD+ oxidoreductase, EC 1.8.1.4
   H(+) + NADH(2-) + Enzyme N6-(lipoyl)lysine ⇌ dihydrolipoylprotein + NAD(+)  (intracellular)
   Genes: cur_1841 or cur_1247 or cur_1304

12. acetyl-CoA:enzyme N6-(dihydrolipoyl)lysine S-acetyltransferase, EC 2.3.1.12
   dihydrolipoylprotein + acetyl-CoA(4-) ⇌ CoA + [Dihydrolipoyllysine-residue acetyltransferase] S-acetyldihydrolipoyllysine  (intracellular)
   Genes: cur_1304 or cur_1841

13. Acetaldehyde:NAD+ oxidoreductase, EC 1.17.1.4, 1.2.1.18, 1.2.1.19, 1.2.1.21, 1.2.1.22, 1.2.1.24, 1.2.1.28, 1.2.1.3, 1.2.1.31, 1.2.1.32, 1.2.1.36, 1.2.1.39, 1.2.1.41, 1.2.1.46, 1.2.1.47, 1.2.1.48, 1.2.1.5, 1.2.1.69, 1.2.1.8, 1.5.1.12
   H2O + acetaldehyde + NAD(+) ⇌ 2 H(+) + NADH(2-) + acetate  (intracellular)
   Genes: cur_1813 or MetaCyc_GJ8Y_1549_MONOMER or MetaCyc_GJ8Y_1804_MONOMER

14. ATP:acetate phosphotransferase, EC 2.7.2.1, 2.7.2.15
   acetyl phosphate(2-) + ADP ⇌ acetate + ATP  (intracellular)
   Genes: cur_1738 or MetaCyc_GJ8Y_1786_MONOMER

15. pyruvate:ubiquinone oxidoreductase, EC 1.2.5.1
   H2O + pyruvate + Ubiquinone ⇌ CO(2) + acetate + Ubiquinol  (intracellular)
   Genes: cur_0649

16. Acetaldehyde:NADP+ oxidoreductase, EC 1.2.1.3, 1.2.1.4, 1.2.1.5
   H2O + NADP(+) + acetaldehyde ⇌ 2 H(+) + acetate + NADPH  (intracellular)
   Genes: cur_1813

17. Acetyl phosphate phosphohydrolase, EC 3.6.1.7
   H2O + acetyl phosphate(2-) ⇌ H(+) + acetate + phosphate  (intracellular)
   Genes: cur_0791

18. diphosphate:acetate phosphotransferase, EC 2.7.2.12
   acetyl phosphate(2-) + phosphate ⇌ diphosphate(3-) + acetate  (intracellular)
   Genes: cur_1738

19. ITP:oxaloacetate carboxy-lyase (adding ITP; phosphoenolpyruvate-forming), EC 4.1.1.32, 4.1.1.49
   H(+) + CO(2) + phosphoenolpyruvate + IDP ⇌ ITP(3-) + oxaloacetate  (intracellular)
   Genes: cur_0173

20. ATP:oxaloacetate carboxy-lyase (transphosphorylating;phosphoenolpyruvate-forming), EC 4.1.1.49
   CO(2) + ADP + phosphoenolpyruvate ⇌ ATP + oxaloacetate  (intracellular)
   Genes: cur_0173

21. phosphate:oxaloacetate carboxy-lyase (adding phosphate;phosphoenolpyruvate-forming), EC 4.1.1.31
   H(+) + oxaloacetate + phosphate ⇌ CO(2) + H2O + phosphoenolpyruvate  (intracellular)
   Genes: cur_0173

22. pyruvate:ferredoxin 2-oxidoreductase (CoA-acetylating), EC 1.2.7.-, 1.2.7.1
   H(+) + CO(2) + reduced ferredoxin + acetyl-CoA(4-) ⇌ CoA + oxidized ferredoxin + pyruvate  (intracellular)
   Genes: cur_1304 or cur_1841

23. ATP:pyruvate 2-O-phosphotransferase, EC 2.7.1.40
   pyruvate + ATP ⇌ H(+) + ADP + phosphoenolpyruvate  (intracellular)
   Genes: cur_1161 or cur_1371 or MetaCyc_GJ8Y_1190_MONOMER

24. NTP:pyruvate O2-phosphotransferase, EC 2.7.1.40
   pyruvate + ribonucleoside triphosphate ⇌ ribonucleoside diphosphate + phosphoenolpyruvate  (intracellular)
   Genes: cur_1161

25. ATP:pyruvate,water phosphotransferase, EC 2.7.9.2
   H2O + pyruvate + ATP ⇌ 2 H(+) + AMP + phosphoenolpyruvate + phosphate  (intracellular)
   Genes: cur_1161

26. Acetyl-CoA:formate C-acetyltransferase, EC 1.97.1.4, 2.3.1.54
   CoA + pyruvate ⇌ acetyl-CoA(4-) + formate  (intracellular)
   Genes: cur_1304 or cur_1841

27. Acetyl-CoA:carbon-dioxide ligase (ADP-forming), EC 6.4.1.2
   H(+) + malonyl-CoA(5-) + ADP + phosphate ⇌ acetyl-CoA(4-) + ATP + bicarbonate  (intracellular)
   Genes: cur_0446 or cur_1579

28. acetaldehyde:NAD+ oxidoreductase (CoA-acetylating), EC 1.2.1.10
   H(+) + NADH(2-) + acetyl-CoA(4-) ⇌ CoA + acetaldehyde + NAD(+)  (intracellular)
   Genes: MetaCyc_GJ8Y_1804_MONOMER

29. (S)-malate:NAD+ oxidoreductase (decarboxylating), EC 1.1.1.38, 1.1.1.39, 1.1.1.40, 4.1.1.3
   NAD(+) + (S)-malate ⇌ NADH(2-) + CO(2) + pyruvate  (intracellular)

30. (S)-Malate:NADP+ oxidoreductase(oxaloacetate-decarboxylating), EC 1.1.1.38, 1.1.1.39, 1.1.1.40, 4.1.1.3
   CO(2) + pyruvate + NADPH ⇌ NADP(+) + (S)-malate  (intracellular)

31. (S)-malate:NADP+ oxidoreductase, EC 1.1.1.299, 1.1.1.82
   H(+) + oxaloacetate + NADPH ⇌ NADP(+) + (S)-malate  (intracellular)
   Genes: cur_1376

32. (R)-Lactate:NAD+ oxidoreductase, EC 1.1.1.28
   H(+) + NADH(2-) + pyruvate ⇌ (R)-lactate + NAD(+)  (intracellular)
   Genes: MetaCyc_GJ8Y_772_MONOMER

33. (S)-Lactate:NAD+ oxidoreductase, EC 1.1.1.27
   H(+) + NADH(2-) + pyruvate ⇌ (S)-lactate + NAD(+)  (intracellular)

34. Succinate:ubiquinone oxidoreductase, EC 1.3.5.1
   succinate(2-) + Ubiquinone ⇌ Ubiquinol + fumarate(2-)  (intracellular)
   Genes: cur_0201 or cur_0202 or cur_0203